Phosphotransferase system (PTS) - Escherichia coli KO11FL
KEGG pathway ekf02060
Organism: Escherichia coli KO11FL (Prokaryotes > Bacteria > Enterobacteria > Escherichia)
Projected from a reference pathway through KEGG orthologs, so not all of it need apply to this organism.
Class: Environmental Information Processing > Membrane transport

The phosphoenolpyruvate (PEP)-dependent phosphotransferase system (PTS) is a major mechanism used by bacteria for uptake of carbohydrates, particularly hexoses, hexitols, and disaccharides, where the source of energy is from PEP. The PTS consists of two general components, enzyme I (EI) and histidine phosphocarrier protein (HPr), and of membrane-bound sugar specific permeases (enzymes II). Each enzyme II (EII) complex consists of one or two hydrophobic integral membrane domains (domains C and D) and two hydrophilic domains (domains A and B). EII complexes may exist as distinct proteins or as a single multidomain protein. The PTS catalyzes the uptake of carbohydrates and their conversion into their respective phosphoesters during transport. There are four successive phosphoryl transfers in the PTS. Initial autophosphorylation of EI, using PEP as a substrate, is followed by transfer of the phosphoryl group from EI to HPr. EIIA catalyzes the self-phosphoryl transfer from HPr after which the phosphoryl group is transferred to histidine or cysteine residues of EIIB. The sugar is transported through the membrane-bound EIIC and is phosphorylated by the appropriate sugar-specific EIIB.

[Interactions and regulation (reference wiring, genes placed by orthology)]
  Key: -> activation, -| inhibition, => induced expression, =| repressed expression, --- binding, -+- dissociation, ..> indirect effect, -/- lost interaction, ... state change.
  ptsI -> ptsH (phosphorylation)
  ptsH -> the complex of crr + ptsG; nagE; the complex of malX + crr; bglF; the complex of ascF + crr; the complex of treB + crr; the complex of murP + crr; the complex of chbC + chbB + chbA; cmtB/cmtA/mtlA; mngA; the complex of manZ + manY + manX; the complex of agaV + KO11_07000 [agaE] + agaW + KO11_06995 [agaF]; the complex of agaB + KO11_06995 [agaF] + agaD + agaC; the complex of srlE + srlB + srlA; the complex of gatB + gatC + gatA; the complex of ulaA + ulaC + ulaB1/ulaB2 (phosphorylation)
  The complex of crr + ptsG is linked to D-Glucose 6-phosphate (relation type not given)
  The complex of manZ + manY + manX is linked to D-Mannose 6-phosphate (relation type not given)
  nagE is linked to N-Acetyl-D-glucosamine 6-phosphate (relation type not given)
  The complex of malX + crr is linked to Maltose 6'-phosphate/D-Glucose 6-phosphate (relation type not given)
  bglF is linked to Arbutin 6-phosphate/Salicin 6-phosphate (relation type not given)
  The complex of ascF + crr is linked to Arbutin 6-phosphate/Salicin 6-phosphate/6-Phospho-beta-D-glucosyl-(1,4)-D-glucose (relation type not given)
  The complex of agaB + KO11_06995 [agaF] + agaD + agaC is linked to D-Galactosamine 6-phosphate (relation type not given)
  The complex of agaV + KO11_07000 [agaE] + agaW + KO11_06995 [agaF] is linked to N-Acetyl-D-galactosamine 6-phosphate (relation type not given)
  The complex of murP + crr is linked to N-Acetylmuramic acid 6-phosphate (relation type not given)
  The complex of treB + crr is linked to alpha,alpha'-Trehalose 6-phosphate (relation type not given)
  The complex of gatB + gatC + gatA is linked to Galactitol 1-phosphate (relation type not given)
  The complex of srlE + srlB + srlA is linked to Sorbitol 6-phosphate (relation type not given)
  mngA is linked to 2-O-(6-Phospho-alpha-mannosyl)-D-glycerate (relation type not given)
  cmtB/cmtA/mtlA is linked to D-Mannitol 1-phosphate (relation type not given)
  The complex of ulaA + ulaC + ulaB1/ulaB2 is linked to L-Ascorbate 6-phosphate (relation type not given)
  The complex of chbC + chbB + chbA is linked to N,N'-Diacetylchitobiose 6'-phosphate/6-Phospho-beta-D-glucosyl-(1,4)-D-glucose (relation type not given)
  ptsI -> fruB/ptsH (phosphorylation)
  fruB/ptsH -> fruA (phosphorylation)
  D-Glucose is linked to the complex of crr + ptsG (relation type not given)
  D-Mannose is linked to the complex of manZ + manY + manX (relation type not given)
  fruK is linked to beta-D-Fructose 1,6-bisphosphate (relation type not given)
  N-Acetyl-D-glucosamine is linked to nagE (relation type not given)
  Maltose/D-Glucose is linked to the complex of malX + crr (relation type not given)
  ptsP -> npr (phosphorylation)
  npr -> ptsN (phosphorylation)
  Arbutin/Salicin is linked to bglF (relation type not given)
  Arbutin/Salicin/Cellobiose is linked to the complex of ascF + crr (relation type not given)
  N-Acetyl-D-galactosamine is linked to the complex of agaV + KO11_07000 [agaE] + agaW + KO11_06995 [agaF] (relation type not given)
  D-Galactosamine is linked to the complex of agaB + KO11_06995 [agaF] + agaD + agaC (relation type not given)
  Nitrogen is linked to ptsN (relation type not given)
  alpha,alpha-Trehalose is linked to the complex of treB + crr (relation type not given)
  N-Acetylmuramate is linked to the complex of murP + crr (relation type not given)
  D-Sorbitol is linked to the complex of srlE + srlB + srlA (relation type not given)
  Galactitol is linked to the complex of gatB + gatC + gatA (relation type not given)
  Mannitol is linked to cmtB/cmtA/mtlA (relation type not given)
  2-O-(alpha-D-Mannosyl)-D-glycerate is linked to mngA (relation type not given)
  Ascorbate is linked to the complex of ulaA + ulaC + ulaB1/ulaB2 (relation type not given)
  Cellobiose/Chitobiose is linked to the complex of chbC + chbB + chbA (relation type not given)

[Genes]
  ptsI (KO11_10730): phosphoenolpyruvate-protein phosphotransferase [K08483; EC 2.7.3.9]
  ptsH (KO11_10735): PTS system phosphohistidinoprotein-hexose phosphotransferase subunit Hpr [K02784]
  crr (KO11_10725): PTS system glucose-specific transporter subunit [K02777; EC 2.7.1.-]
  ptsG (KO11_17215): PTS system glucose-specific transporter subunits IIBC [K02779; EC 2.7.1.199]
  nagE (KO11_20325): PTS system N-acetyl glucosamine specific transporter subunits IIABC [K02804; EC 2.7.1.193]
  malX (KO11_14645): bifunctional PTS system maltose and glucose-specific transporter subunits IICB [K02791; EC 2.7.1.199, 2.7.1.208]
  bglF (KO11_03655): PTS system beta-glucoside-specific transporter subunits IIABC [K02757; EC 2.7.1.-]
  ascF (KO11_09440): PTS system cellobiose/arbutin/salicin-specific transporter subunits IIBC [K02753; EC 2.7.1.-]
  glvC (KO11_03445): PTS system arbutin-like IIC component [K02750; EC 2.7.1.208, 2.7.1.-]
  treB (KO11_22835): PTS system trehalose(maltose)-specific transporter subunits IIBC [K02819; EC 2.7.1.201]
  murP (KO11_10670): PTS system N-acetylmuramic acid transporter subunits EIIBC [K11192; EC 2.7.1.192]
  cmtB (KO11_08080): putative PTS system mannitol-specific transporter subunit IIA [K02798; EC 2.7.1.197]
  cmtA (KO11_08085): putative fused mannitol-specific PTS enzymes: IIB component/IIC component [K02800; EC 2.7.1.197]
  mtlA (KO11_04705): PTS system mannitol-specific transporter subunit IICBA [K02800; EC 2.7.1.197]
  mngA (KO11_20100): PTS system 2-O-a-mannosyl-D-glycerate specific transporter subunit IIABC [K11200; EC 2.7.1.195]
  chbA (KO11_14055): PTS system N,N'-diacetylchitobiose-specific transporter subunit IIA [K02759; EC 2.7.1.196, 2.7.1.205]
  chbB (KO11_14045): PTS system N,N'-diacetylchitobiose-specific transporter subunit IIB [K02760; EC 2.7.1.196, 2.7.1.205]
  chbC (KO11_14050): PTS system N,N'-diacetylchitobiose-specific transporter subunit IIC [K02761]
  manX (KO11_13630): PTS system mannose-specific transporter subunits IIAB [K02794; EC 2.7.1.191]
  manY (KO11_13625): PTS system mannose-specific transporter subunit IIC [K02795]
  manZ (KO11_13620): PTS system mannose-specific transporter subunit IID [K02796]
  KO11_06995: PTS system, mannose/sorbose-specific, IIA component [K02744; EC 2.7.1.-]
  agaV (KO11_07010): PTS system N-acetylgalactosamine-specific transporter subunit IIB [K02745; EC 2.7.1.-]
  agaW (KO11_07005): N-acetylgalactosamine-specific enzyme IIC component of PTS [K02746]
  KO11_07000: PTS system N-acetylgalactosamine-specific IID component [K02747]
  agaB (KO11_06975): PTS system N-acetylgalactosamine-specific transporter subunit IIB [K10984; EC 2.7.1.-]
  agaC (KO11_06970): PTS system N-acetylgalactosamine-specific transporter subunit IIC [K10985]
  agaD (KO11_06965): PTS system N-acetylgalactosamine-specific transporter subunit IID [K10986]
  srlB (KO11_09500): PTS system glucitol/sorbitol-specific transporter subunit IIA [K02781; EC 2.7.1.198]
  srlE (KO11_09505): glucitol/sorbitol-specific enzyme IIB component [K02782; EC 2.7.1.198]
  srlA (KO11_09510): Glucitol/sorbitol permease IIC component [K02783]
  gatA (KO11_12150): PTS system galactitol-specific transporter subunit IIA [K02773; EC 2.7.1.200]
  gatB (KO11_12155): PTS system galactitol-specific transporter subunit IIB [K02774; EC 2.7.1.200]
  gatC (KO11_12160): PTS system, galactitol-specific IIC component [K02775]
  ulaC (KO11_22605): PTS system L-ascorbate-specific transporter subunit IIA [K02821; EC 2.7.1.194]
  ulaB1 (KO11_22595): PTS system L-ascorbate-specific transporter subunit IIB [K02822; EC 2.7.1.194]
  ulaB2 (KO11_22600): putative PTS system transporter subunit IIB [K02822; EC 2.7.1.194]
  ulaA (KO11_22590): PTS system ascorbate-specific transporter subunit IIC [K03475]
  fruB (KO11_11785): bifunctional PTS system fructose-specific transporter subunit IIA/HPr protein [K11183; EC 2.7.1.202]
  fruA (KO11_11795): PTS system fructose-specific transporter subunits IIBC [K02770; EC 2.7.1.202]
  fruK (KO11_11790): 1-phosphofructokinase [K00882; EC 2.7.1.56]
  ptsP (KO11_08660): fused phosphoenolpyruvate-protein phosphotransferase PtsP/GAF domain [K08484; EC 2.7.3.9]
  npr (KO11_06640): phosphohistidinoprotein-hexose phosphotransferase component of N-regulated PTS system (Npr) [K08485]
  ptsN (KO11_06650): PTS system sugar transporter subunit IIA [K02806; EC 2.7.1.-]
